A KEGG organism pathway
Organism: Shewanella sp. MR-7 (Prokaryotes > Bacteria > other Gammaproteobacteria > Shewanella)
Genes are placed on KEGG's reference pathway by orthology. The organism may not use every step.
Only part of this genome's gene assignments is listed here.

[Reactions]
  UDP-N-acetyl-alpha-D-glucosamine => UDP-N-acetyl-3-(1-carboxyvinyl)-D-glucosamine. Phosphoenolpyruvate + UDP-N-acetyl-alpha-D-glucosamine <=> UDP-N-acetyl-3-(1-carboxyvinyl)-D-glucosamine + Orthophosphate (R00660, EC 2.5.1.7). Catalysed by UDP-N-acetylglucosamine 1-carboxyvinyltransferase: Shewmr7_3337.
  UDP-N-acetyl-3-(1-carboxyvinyl)-D-glucosamine => UDP-N-acetylmuramate. UDP-N-acetylmuramate + NAD+ <=> UDP-N-acetyl-3-(1-carboxyvinyl)-D-glucosamine + NADH + H+ (R03191, EC 1.3.1.98). Catalysed by UDP-N-acetylmuramate dehydrogenase: Shewmr7_0176.
  UDP-N-acetylmuramate => UDP-N-acetylmuramoyl-L-alanine. ATP + UDP-N-acetylmuramate + L-Alanine <=> ADP + Orthophosphate + UDP-N-acetylmuramoyl-L-alanine (R03193, EC 6.3.2.8). Catalysed by UDP-N-acetylmuramate--alanine ligase: Shewmr7_0387.
  UDP-N-acetylmuramoyl-L-alanine => UDP-N-acetylmuramoyl-L-alanyl-D-glutamate. ATP + UDP-N-acetylmuramoyl-L-alanine + D-Glutamate <=> ADP + Orthophosphate + UDP-N-acetylmuramoyl-L-alanyl-D-glutamate (R02783, EC 6.3.2.9). Catalysed by UDP-N-acetylmuramoylalanine--D-glutamate ligase: Shewmr7_0384.
  UDP-N-acetylmuramoyl-L-alanyl-gamma-D-glutamyl-L-lysine + D-Alanyl-D-alanine => UDPMurNAc(oyl-L-Ala-D-gamma-Glu-L-Lys-D-Ala-D-Ala). ATP + UDP-N-acetylmuramoyl-L-alanyl-gamma-D-glutamyl-L-lysine + D-Alanyl-D-alanine <=> ADP + Orthophosphate + UDPMurNAc(oyl-L-Ala-D-gamma-Glu-L-Lys-D-Ala-D-Ala) (R04573, EC 6.3.2.10). Catalysed by UDP-N-acetylmuramoyl-tripeptide--D-alanyl-D-alanine ligase: Shewmr7_0382.
  UDPMurNAc(oyl-L-Ala-D-gamma-Glu-L-Lys-D-Ala-D-Ala) + di-trans,poly-cis-Undecaprenyl phosphate => MurAc(oyl-L-Ala-D-gamma-Glu-L-Lys-D-Ala-D-Ala)-diphospho-undecaprenol. UDPMurNAc(oyl-L-Ala-D-gamma-Glu-L-Lys-D-Ala-D-Ala) + di-trans,poly-cis-Undecaprenyl phosphate <=> UMP + MurAc(oyl-L-Ala-D-gamma-Glu-L-Lys-D-Ala-D-Ala)-diphospho-undecaprenol (R05629, EC 2.7.8.13). Catalysed by phospho-N-acetylmuramoyl-pentapeptide-transferase: Shewmr7_0383.
  MurAc(oyl-L-Ala-D-gamma-Glu-L-Lys-D-Ala-D-Ala)-diphospho-undecaprenol => Undecaprenyl-diphospho-N-acetylmuramoyl-(N-acetylglucosamine)-L-alanyl-gamma-D-glutamyl-L-lysyl-D-alanyl-D-alanine. MurAc(oyl-L-Ala-D-gamma-Glu-L-Lys-D-Ala-D-Ala)-diphospho-undecaprenol + UDP-N-acetyl-alpha-D-glucosamine <=> Undecaprenyl-diphospho-N-acetylmuramoyl-(N-acetylglucosamine)-L-alanyl-gamma-D-glutamyl-L-lysyl-D-alanyl-D-alanine + UDP (R05662, EC 2.4.1.227). Catalysed by UDP-N-acetylglucosamine--N-acetylmuramyl-(pentapeptide) pyrophosphoryl-undecaprenol N-acetylglucosamine transferase: Shewmr7_0386.
  UDP-N-acetylmuramoyl-L-alanyl-D-glutamate => UDP-N-acetylmuramoyl-L-alanyl-gamma-D-glutamyl-meso-2,6-diaminopimelate. ATP + UDP-N-acetylmuramoyl-L-alanyl-D-glutamate + meso-2,6-Diaminoheptanedioate <=> ADP + Orthophosphate + UDP-N-acetylmuramoyl-L-alanyl-gamma-D-glutamyl-meso-2,6-diaminopimelate (R02788, EC 6.3.2.13). Catalysed by UDP-N-acetylmuramoyl-L-alanyl-D-glutamate--2,6-diaminopimelate ligase: Shewmr7_0381.
  UDP-N-acetylmuramoyl-L-alanyl-gamma-D-glutamyl-meso-2,6-diaminopimelate + D-Alanyl-D-alanine => UDP-N-acetylmuramoyl-L-alanyl-D-glutamyl-6-carboxy-L-lysyl-D-alanyl-D-alanine. ATP + UDP-N-acetylmuramoyl-L-alanyl-gamma-D-glutamyl-meso-2,6-diaminopimelate + D-Alanyl-D-alanine <=> ADP + Orthophosphate + UDP-N-acetylmuramoyl-L-alanyl-D-glutamyl-6-carboxy-L-lysyl-D-alanyl-D-alanine (R04617, EC 6.3.2.10). Catalysed by UDP-N-acetylmuramoyl-tripeptide--D-alanyl-D-alanine ligase: Shewmr7_0382.
  UDP-N-acetylmuramoyl-L-alanyl-D-glutamyl-6-carboxy-L-lysyl-D-alanyl-D-alanine + di-trans,poly-cis-Undecaprenyl phosphate => Undecaprenyl-diphospho-N-acetylmuramoyl-L-alanyl-D-glutamyl-meso-2,6-diaminopimeloyl-D-alanyl-D-alanine. UDP-N-acetylmuramoyl-L-alanyl-D-glutamyl-6-carboxy-L-lysyl-D-alanyl-D-alanine + di-trans,poly-cis-Undecaprenyl phosphate <=> UMP + Undecaprenyl-diphospho-N-acetylmuramoyl-L-alanyl-D-glutamyl-meso-2,6-diaminopimeloyl-D-alanyl-D-alanine (R05630, EC 2.7.8.13). Catalysed by phospho-N-acetylmuramoyl-pentapeptide-transferase: Shewmr7_0383.
  Undecaprenyl-diphospho-N-acetylmuramoyl-L-alanyl-D-glutamyl-meso-2,6-diaminopimeloyl-D-alanyl-D-alanine => Undecaprenyl-diphospho-N-acetylmuramoyl-(N-acetylglucosamine)-L-alanyl-D-glutamyl-meso-2,6-diaminopimeloyl-D-alanyl-D-alanine. Undecaprenyl-diphospho-N-acetylmuramoyl-L-alanyl-D-glutamyl-meso-2,6-diaminopimeloyl-D-alanyl-D-alanine + UDP-N-acetyl-alpha-D-glucosamine <=> Undecaprenyl-diphospho-N-acetylmuramoyl-(N-acetylglucosamine)-L-alanyl-D-glutamyl-meso-2,6-diaminopimeloyl-D-alanyl-D-alanine + UDP (R05032, EC 2.4.1.227). Catalysed by UDP-N-acetylglucosamine--N-acetylmuramyl-(pentapeptide) pyrophosphoryl-undecaprenol N-acetylglucosamine transferase: Shewmr7_0386.
  UDP-N-acetyl-3-(1-carboxyvinyl)-D-glucosamine => UDP-N-acetylmuramate. UDP-N-acetylmuramate + NADP+ <=> UDP-N-acetyl-3-(1-carboxyvinyl)-D-glucosamine + NADPH + H+ (R03192, EC 1.3.1.98). Catalysed by UDP-N-acetylmuramate dehydrogenase: Shewmr7_0176.
  D-Alanine <=> D-Alanyl-D-alanine. ATP + 2 D-Alanine <=> ADP + Orthophosphate + D-Alanyl-D-alanine (R01150, EC 6.3.2.4). Catalysed by D-alanine-D-alanine ligase: Shewmr7_2205.
  trans,trans-Farnesyl diphosphate => di-trans,poly-cis-Undecaprenyl diphosphate. trans,trans-Farnesyl diphosphate + 8 Isopentenyl diphosphate <=> di-trans,poly-cis-Undecaprenyl diphosphate + 8 Diphosphate (R06447, EC 2.5.1.31). Catalysed by undecaprenyl diphosphate synthase: Shewmr7_2704.
  di-trans,poly-cis-Undecaprenyl diphosphate => di-trans,poly-cis-Undecaprenyl phosphate. di-trans,poly-cis-Undecaprenyl diphosphate + H2O <=> di-trans,poly-cis-Undecaprenyl phosphate + Orthophosphate (R05627, EC 3.6.1.27). Catalysed by undecaprenyl-diphosphatase: Shewmr7_2982; undecaprenyl-diphosphatase: Shewmr7_0409.

[Other genes on the map]
  Shewmr7_0380: peptidoglycan synthetase FtsI [K03587; EC 3.4.16.4]
  Shewmr7_0895: monofunctional biosynthetic peptidoglycan transglycosylase [K03814; EC 2.4.99.28]
  Shewmr7_3406: penicillin-binding protein 1B [K05365; EC 2.4.99.28, 3.4.16.4]
  Shewmr7_0241: penicillin-binding protein, 1A family [K05366; EC 2.4.99.28, 3.4.16.4]
  Shewmr7_1056: peptidoglycan glycosyltransferase [K05515; EC 3.4.16.4]
  Shewmr7_1052: penicillin-binding protein 6. Serine peptidase. MEROPS family S11 [K07258; EC 3.4.16.4]
  Shewmr7_2044: D-alanyl-D-alanine carboxypeptidase/D-alanyl-D-alanine-endopeptidase [K07259; EC 3.4.16.4, 3.4.21.-]

This pathway is Peptidoglycan biosynthesis - Shewanella sp. MR-7.
KEGG pathway shm00550
Class: Metabolism > Glycan biosynthesis and metabolism
